butanol and isobutanol biosynthesis (engineered) in an organism or community that the file does not name
Subsystem of filtered-Reactions.tbl (DriesClose/Validation-PaRMMoSaHN), a genome-scale metabolic model of an organism or community that the file does not name. It holds 20 reactions and 6 genes.

reaction | equation | compartment | EC | gene rule | PMID
Ethanol:NAD+ oxidoreductase | NAD + Ethanol ⇌ H+ + NADH + Acetaldehyde | cytosol | 1.1.1.1 | KDHFCO_12640 | -
(2R,3S)-3-methylmalate:NAD+ oxidoreductase | NAD + D-erythro-3-Methylmalate → CO2 + NADH + 2-Oxobutyrate | cytosol | 1.1.1.85 | KDHFCO_06725 | -
Glycerol:NAD+ oxidoreductase | NAD + Glycerol ⇌ H+ + NADH + D-Glyceraldehyde | cytosol | 1.1.1.1 | KDHFCO_01455 or KDHFCO_01865 or KDHFCO_06540 or KDHFCO_10675 or KDHFCO_12640 | -
Retinol:NAD+ oxidoreductase | NAD + Retinol ⇌ H+ + NADH + Retinal | cytosol | 1.1.1.1 | KDHFCO_12640 | -
Propane-1,3-diol:NAD+ 1-oxidoreductase | H+ + NADH + Propanal ⇌ NAD + Optal | cytosol | 1.1.1.1 | KDHFCO_12640 | -
Phenylethylalcohol:NAD+ oxidoreductase | NAD + 2-phenylethanol ⇌ H+ + NADH + alpha-Tolualdehyde | cytosol | 1.1.1.1 | KDHFCO_12640 | -
4-Hydroxyphenylethanol:NAD+ oxidoreductase | NAD + Tyrosol ⇌ H+ + NADH + 4-Hydroxyphenylacetaldehyde | cytosol | 1.1.1.1 | KDHFCO_12640 | -
3-Isopropylmalate:NAD+ oxidoreductase | NAD + 3-Isopropylmalate ⇌ H+ + NADH + 2-isopropyl-3-oxosuccinate | cytosol | 1.1.1.85 | KDHFCO_06725 | -
rxn03282 | NAD + 5beta-Cholestane-3alpha,7alpha,26-triol ⇌ H+ + NADH + 3alpha,7alpha-Dihydroxy-5beta-cholestan-26-al | cytosol | 1.1.1.1 | KDHFCO_12640 | -
3,4-Dihydroxyphenylethyleneglycol:NAD+ oxidoreductase | NAD + 3,4-Dihydroxyphenylethyleneglycol ⇌ H+ + NADH + 3,4-Dihydroxymandelaldehyde | cytosol | 1.1.1.1 | KDHFCO_12640 | -
3-Methylbutanol:NAD(P) oxidoreductase | NAD + Isoamyl alcohol ⇌ H+ + NADH + 3-Methylbutanal | cytosol | 1.1.1.1 | KDHFCO_12640 | -
1-hydroxymethylnaphthalene:NAD+ oxidoreductase | NAD + 1-Naphthalenemethanol ⇌ H+ + NADH + 1-Naphthaldehyde | cytosol | 1.1.1.1 | KDHFCO_12640 | -
(2-naphthyl)methanol:NAD+ oxidoreductase | NAD + (2-Naphthyl)methanol ⇌ H+ + NADH + 2-Naphthaldehyde | cytosol | 1.1.1.1 | KDHFCO_12640 | -
Trichloroethanol:NAD+ oxidoreductase | H+ + NADH + Chloral hydrate → H2O + NAD + Trichloroethanol | cytosol | 1.1.1.1 | KDHFCO_12640 | -
3-isopropylmalate dehydrogenase | NAD + 3-Isopropylmalate → CO2 + NADH + 4MOP | cytosol | 1.1.1.85 | KDHFCO_06725 | -
alcophosphamide:NAD+ oxidoreductase | H+ + NADH + Aldophosphamide ⇌ NAD + Alcophosphamide | cytosol | 1.1.1.1 | KDHFCO_12640 | -
2-phenyl-1,3-propanediol monocarbamate:NAD+ oxidoreductase | NAD + 2-Phenyl-1,3-propanediol monocarbamate ⇌ H+ + NADH + 3-Carbamoyl-2-phenylpropionaldehyde | cytosol | 1.1.1.1 | KDHFCO_12640 | -
4-hydroxy-5-phenyltetrahydro-1,3-oxazin-2-one:NAD+ oxidoreductase | NAD + 4-Hydroxy-5-phenyltetrahydro-1,3-oxazin-2-one ⇌ H+ + NADH + 5-Phenyl-1,3-oxazinane-2,4-dione | cytosol | 1.1.1.1 | KDHFCO_12640 | -
trans-3-Chloro-2-propene-1-ol:NAD+ oxidoreductase | NAD + trans-3-Chloro-2-propene-1-ol ⇌ H+ + NADH + 3-Chloroallyl aldehyde | cytosol | 1.1.1.1 | KDHFCO_12640 | -
cis-3-Chloro-2-propene-1-ol:NAD+ oxidoreductase | NAD + cis-3-Chloro-2-propene-1-ol ⇌ H+ + NADH + cis-3-Chloroallyl aldehyde | cytosol | 1.1.1.1 | KDHFCO_12640 | -